Model_PtHT_1 (jdtibochab/sensitivityAnalysis): Phosphoglycerolipid metabolism (part 2 of 5)
Organism: Phaeodactylum tricornutum CCAP 1055/1
628 reactions and 32 genes.

132. 1-Octadecanoyl-sn-glycerol-3-phosphate O-acyltransferase (C16:0) (CoA Substrate) (AGPATCOA_STC_PALM_c)
   Palmitoyl-CoA (n-C16:0CoA) + 1-octadecanoyl-sn-glycerol 3-phosphate => CoA + 1-octadecanoyl-2-hexadecanoyl-sn-glycerol-3-phosphate  (cytosol)
   Genes: PHATRDRAFT_42446 [Phatr3_EG02461] or PHATRDRAFT_54974

133. Phosphatidate phosphatase (18:0/16:0) (PAPA_STC_PALM_c)
   H2O + 1-octadecanoyl-2-hexadecanoyl-sn-glycerol-3-phosphate => Phosphate + 1,2-Diacyl-sn-glycerol(18:0/16:0)  (cytosol)
   Genes: PHATRDRAFT_43773 or PHATRDRAFT_39949 or PHATRDRAFT_40261

134. CDP-choline: diacylglycerol choline phosphotransferase (18:0/16:0) (CHOPT_STC_PALM_c)
   CDPcholine + 1,2-Diacyl-sn-glycerol(18:0/16:0) => H+ + CMP + Phosphatidylcholine(18:0/16:0)  (cytosol)
   Genes: PHATRDRAFT_37086 or PHATRDRAFT_33864

135. Diacylglycerol kinase(18:0/16:0) (DAGK_STC_PALM_c)
   ATP + 1,2-Diacyl-sn-glycerol(18:0/16:0) => H+ + ADP + 1-octadecanoyl-2-hexadecanoyl-sn-glycerol-3-phosphate  (cytosol)
   Genes: PHATRDRAFT_14202

136. CDP-ethanolamine: diacylglycerol ethanolamine phosphotransferase (18:0/16:0) (ETHAPT_STC_PALM_c)
   CDPethanolamine + 1,2-Diacyl-sn-glycerol(18:0/16:0) => H+ + CMP + Phosphatidylethanolamine(18:0/16:0)  (cytosol)
   Genes: PHATRDRAFT_37086 or PHATRDRAFT_33864

137. 1-Octadecanoyl-sn-glycerol-3-phosphate O-acyltransferase (C16:1(9Z)) (CoA Substrate) (AGPATCOA_STC_HDE_c)
   Hexadecenoyl-CoA (n-C16:1CoA) + 1-octadecanoyl-sn-glycerol 3-phosphate => CoA + 1-octadecanoyl-2-9-hexadecenoyl-sn-glycerol-3-phosphate  (cytosol)
   Genes: PHATRDRAFT_42446 [Phatr3_EG02461] or PHATRDRAFT_54974

138. Phosphatidate phosphatase (18:0/16:1(9Z)) (PAPA_STC_HDE_c)
   H2O + 1-octadecanoyl-2-9-hexadecenoyl-sn-glycerol-3-phosphate => Phosphate + 1,2-Diacyl-sn-glycerol(18:0/16:1(9Z))  (cytosol)
   Genes: PHATRDRAFT_43773 or PHATRDRAFT_39949 or PHATRDRAFT_40261

139. CDP-choline: diacylglycerol choline phosphotransferase (18:0/16:1(9Z)) (CHOPT_STC_HDE_c)
   CDPcholine + 1,2-Diacyl-sn-glycerol(18:0/16:1(9Z)) => H+ + CMP + Phosphatidylcholine(18:0/16:1(9Z))  (cytosol)
   Genes: PHATRDRAFT_37086 or PHATRDRAFT_33864

140. Diacylglycerol kinase(18:0/16:1(9Z)) (DAGK_STC_HDE_c)
   ATP + 1,2-Diacyl-sn-glycerol(18:0/16:1(9Z)) => H+ + ADP + 1-octadecanoyl-2-9-hexadecenoyl-sn-glycerol-3-phosphate  (cytosol)
   Genes: PHATRDRAFT_14202

141. CDP-ethanolamine: diacylglycerol ethanolamine phosphotransferase (18:0/16:1(9Z)) (ETHAPT_STC_HDE_c)
   CDPethanolamine + 1,2-Diacyl-sn-glycerol(18:0/16:1(9Z)) => H+ + CMP + Phosphatidylethanolamine(18:0/16:1(9Z))  (cytosol)
   Genes: PHATRDRAFT_37086 or PHATRDRAFT_33864

142. 1-Octadecanoyl-sn-glycerol-3-phosphate O-acyltransferase (C18:0) (CoA Substrate) (AGPATCOA_STC_STC_c)
   Octadecanoyl-coa + 1-octadecanoyl-sn-glycerol 3-phosphate => CoA + 1,2-dioctadecanoyl-sn-glycerol 3-phosphate  (cytosol)
   Genes: PHATRDRAFT_42446 [Phatr3_EG02461] or PHATRDRAFT_54974

143. Phosphatidate phosphatase (n-C18:0) (PAPA180)
   H2O + 1,2-dioctadecanoyl-sn-glycerol 3-phosphate => Phosphate + 1,2-Diacyl-sn-glycerol (dioctadecanoyl, n-C18:0)  (cytosol)
   Genes: PHATRDRAFT_43773 or PHATRDRAFT_39949 or PHATRDRAFT_40261

144. CDP-choline: diacylglycerol choline phosphotransferase (18:0/18:0) (CHOPT_STC_STC_c)
   CDPcholine + 1,2-Diacyl-sn-glycerol (dioctadecanoyl, n-C18:0) => H+ + CMP + Phosphatidylcholine(18:0/18:0)  (cytosol)
   Genes: PHATRDRAFT_37086 or PHATRDRAFT_33864

145. Diacylglycerol kinase (n-C18:0) (DAGK180)
   ATP + 1,2-Diacyl-sn-glycerol (dioctadecanoyl, n-C18:0) => H+ + ADP + 1,2-dioctadecanoyl-sn-glycerol 3-phosphate  (cytosol)
   Genes: PHATRDRAFT_14202

146. CDP-ethanolamine: diacylglycerol ethanolamine phosphotransferase (18:0/18:0) (ETHAPT_STC_STC_c)
   CDPethanolamine + 1,2-Diacyl-sn-glycerol (dioctadecanoyl, n-C18:0) => H+ + CMP + Phosphatidylethanolamine (dioctadecanoyl, n-C18:0)  (cytosol)
   Genes: PHATRDRAFT_37086 or PHATRDRAFT_33864

147. 1-Octadecanoyl-sn-glycerol-3-phosphate O-acyltransferase (C18:1(9Z)) (CoA Substrate) (AGPATCOA_STC_OLE_c)
   Octadecenoyl-CoA (n-C18:1CoA) + 1-octadecanoyl-sn-glycerol 3-phosphate => CoA + 1-octadecanoyl,2-(9Z)-octadecenoyl-sn-glycerol 3-phosphate  (cytosol)
   Genes: PHATRDRAFT_42446 [Phatr3_EG02461] or PHATRDRAFT_54974

148. Phosphatidate phosphatase (18:0/18:1(9Z)) (PAPA1801819Z)
   H2O + 1-octadecanoyl,2-(9Z)-octadecenoyl-sn-glycerol 3-phosphate => Phosphate + 1,2-Diacyl-sn-glycerol (1-octadecanoyl,2-(9Z)-octadecenoyl, 18:0/18:1(9Z))  (cytosol)
   Genes: PHATRDRAFT_43773 or PHATRDRAFT_39949 or PHATRDRAFT_40261

149. CDP-choline: diacylglycerol choline phosphotransferase (18:0/18:1(9Z)) (CHOPT_STC_OLE_c)
   CDPcholine + 1,2-Diacyl-sn-glycerol (1-octadecanoyl,2-(9Z)-octadecenoyl, 18:0/18:1(9Z)) => H+ + CMP + Phosphatidylcholine(18:0/18:1(9Z))  (cytosol)
   Genes: PHATRDRAFT_37086 or PHATRDRAFT_33864

150. Diacylglycerol kinase (18:0/18:1(9Z)) (DAGK1801819Z)
   ATP + 1,2-Diacyl-sn-glycerol (1-octadecanoyl,2-(9Z)-octadecenoyl, 18:0/18:1(9Z)) => H+ + ADP + 1-octadecanoyl,2-(9Z)-octadecenoyl-sn-glycerol 3-phosphate  (cytosol)
   Genes: PHATRDRAFT_14202

151. CDP-ethanolamine: diacylglycerol ethanolamine phosphotransferase (18:0/18:1(9Z)) (ETHAPT1801819Z)
   CDPethanolamine + 1,2-Diacyl-sn-glycerol (1-octadecanoyl,2-(9Z)-octadecenoyl, 18:0/18:1(9Z)) => H+ + CMP + Phosphatidylethanolamine (18:0/18:1(9Z))  (cytosol)
   Genes: PHATRDRAFT_37086 or PHATRDRAFT_33864

152. 1-Octadecanoyl-sn-glycerol-3-phosphate O-acyltransferase (C20:5(5Z,8Z,11Z,14Z,17Z)) (CoA Substrate) (AGPATCOA_STC_EPA_c)
   Timnodonyl coenzyme A + 1-octadecanoyl-sn-glycerol 3-phosphate => CoA + 1-octadecanoyl-2-5,8,11,14,17-eicosapentaenoyl-sn-glycerol-3-phosphate  (cytosol)
   Genes: PHATRDRAFT_42446 [Phatr3_EG02461] or PHATRDRAFT_54974

153. Phosphatidate phosphatase (18:0/20:5(5Z,8Z,11Z,14Z,17Z)) (PAPA_STC_EPA_c)
   H2O + 1-octadecanoyl-2-5,8,11,14,17-eicosapentaenoyl-sn-glycerol-3-phosphate => Phosphate + 1,2-Diacyl-sn-glycerol(18:0/20:5(5Z,8Z,11Z,14Z,17Z))  (cytosol)
   Genes: PHATRDRAFT_43773 or PHATRDRAFT_39949 or PHATRDRAFT_40261

154. CDP-choline: diacylglycerol choline phosphotransferase (18:0/20:5(5Z,8Z,11Z,14Z,17Z)) (CHOPT_STC_EPA_c)
   CDPcholine + 1,2-Diacyl-sn-glycerol(18:0/20:5(5Z,8Z,11Z,14Z,17Z)) => H+ + CMP + Phosphatidylcholine(18:0/20:5(5Z,8Z,11Z,14Z,17Z))  (cytosol)
   Genes: PHATRDRAFT_37086 or PHATRDRAFT_33864

155. Diacylglycerol kinase(18:0/20:5(5Z,8Z,11Z,14Z,17Z)) (DAGK_STC_EPA_c)
   ATP + 1,2-Diacyl-sn-glycerol(18:0/20:5(5Z,8Z,11Z,14Z,17Z)) => H+ + ADP + 1-octadecanoyl-2-5,8,11,14,17-eicosapentaenoyl-sn-glycerol-3-phosphate  (cytosol)
   Genes: PHATRDRAFT_14202

156. CDP-ethanolamine: diacylglycerol ethanolamine phosphotransferase (18:0/20:5(5Z,8Z,11Z,14Z,17Z)) (ETHAPT_STC_EPA_c)
   CDPethanolamine + 1,2-Diacyl-sn-glycerol(18:0/20:5(5Z,8Z,11Z,14Z,17Z)) => H+ + CMP + Phosphatidylethanolamine(18:0/20:5(5Z,8Z,11Z,14Z,17Z))  (cytosol)
   Genes: PHATRDRAFT_37086 or PHATRDRAFT_33864

157. 1-Octadecanoyl-sn-glycerol-3-phosphate O-acyltransferase (C22:6(4Z,7Z,10Z,13Z,16Z,19Z)) (CoA Substrate) (AGPATCOA_STC_DHA_c)
   Cervonyl coenzyme A + 1-octadecanoyl-sn-glycerol 3-phosphate => CoA + 1-octadecanoyl-2-4,7,10,13,16,19-docosahexaenoyl-sn-glycerol-3-phosphate  (cytosol)
   Genes: PHATRDRAFT_42446 [Phatr3_EG02461] or PHATRDRAFT_54974

158. Phosphatidate phosphatase (18:0/22:6(4Z,7Z,10Z,13Z,16Z,19Z)) (PAPA_STC_DHA_c)
   H2O + 1-octadecanoyl-2-4,7,10,13,16,19-docosahexaenoyl-sn-glycerol-3-phosphate => Phosphate + 1,2-Diacyl-sn-glycerol(18:0/22:6(4Z,7Z,10Z,13Z,16Z,19Z))  (cytosol)
   Genes: PHATRDRAFT_43773 or PHATRDRAFT_39949 or PHATRDRAFT_40261

159. CDP-choline: diacylglycerol choline phosphotransferase (18:0/22:6(4Z,7Z,10Z,13Z,16Z,19Z)) (CHOPT_STC_DHA_c)
   CDPcholine + 1,2-Diacyl-sn-glycerol(18:0/22:6(4Z,7Z,10Z,13Z,16Z,19Z)) => H+ + CMP + Phosphatidylcholine(18:0/22:6(4Z,7Z,10Z,13Z,16Z,19Z))  (cytosol)
   Genes: PHATRDRAFT_37086 or PHATRDRAFT_33864

160. Diacylglycerol kinase(18:0/22:6(4Z,7Z,10Z,13Z,16Z,19Z)) (DAGK_STC_DHA_c)
   ATP + 1,2-Diacyl-sn-glycerol(18:0/22:6(4Z,7Z,10Z,13Z,16Z,19Z)) => H+ + ADP + 1-octadecanoyl-2-4,7,10,13,16,19-docosahexaenoyl-sn-glycerol-3-phosphate  (cytosol)
   Genes: PHATRDRAFT_14202

161. CDP-ethanolamine: diacylglycerol ethanolamine phosphotransferase (18:0/22:6(4Z,7Z,10Z,13Z,16Z,19Z)) (ETHAPT_STC_DHA_c)
   CDPethanolamine + 1,2-Diacyl-sn-glycerol(18:0/22:6(4Z,7Z,10Z,13Z,16Z,19Z)) => H+ + CMP + Phosphatidylethanolamine(18:0/22:6(4Z,7Z,10Z,13Z,16Z,19Z))  (cytosol)
   Genes: PHATRDRAFT_37086 or PHATRDRAFT_33864

162. Glycerol-3-phosphate: acyl-coa acyltransferase C18:1(9Z) (G3PAT1819Z_c)
   Octadecenoyl-CoA (n-C18:1CoA) + Glycerol 3-phosphate => CoA + 1-octadec-9-enoyl-sn-glycerol 3-phosphate  (cytosol)
   Genes: GPT1 [PHATRDRAFT_54709]

163. 1-9-Octadecenoyl-sn-glycerol-3-phosphate O-acyltransferase (C14:0) (CoA Substrate) (AGPATCOA_OLE_MYRS_c)
   Tetradecanoyl-CoA (n-C14:0CoA) + 1-octadec-9-enoyl-sn-glycerol 3-phosphate => CoA + 1-9-octadecenoyl-2-tetradecanoyl-sn-glycerol-3-phosphate  (cytosol)
   Genes: PHATRDRAFT_42446 [Phatr3_EG02461] or PHATRDRAFT_54974

164. Phosphatidate phosphatase (18:1(9Z)/14:0) (PAPA_OLE_MYRS_c)
   H2O + 1-9-octadecenoyl-2-tetradecanoyl-sn-glycerol-3-phosphate => Phosphate + 1,2-Diacyl-sn-glycerol(18:1(9Z)/14:0)  (cytosol)
   Genes: PHATRDRAFT_43773 or PHATRDRAFT_39949 or PHATRDRAFT_40261

165. CDP-choline: diacylglycerol choline phosphotransferase (18:1(9Z)/14:0) (CHOPT_OLE_MYRS_c)
   CDPcholine + 1,2-Diacyl-sn-glycerol(18:1(9Z)/14:0) => H+ + CMP + Phosphatidylcholine(18:1(9Z)/14:0)  (cytosol)
   Genes: PHATRDRAFT_37086 or PHATRDRAFT_33864

166. Diacylglycerol kinase(18:1(9Z)/14:0) (DAGK_OLE_MYRS_c)
   ATP + 1,2-Diacyl-sn-glycerol(18:1(9Z)/14:0) => H+ + ADP + 1-9-octadecenoyl-2-tetradecanoyl-sn-glycerol-3-phosphate  (cytosol)
   Genes: PHATRDRAFT_14202

167. CDP-ethanolamine: diacylglycerol ethanolamine phosphotransferase (18:1(9Z)/14:0) (ETHAPT_OLE_MYRS_c)
   CDPethanolamine + 1,2-Diacyl-sn-glycerol(18:1(9Z)/14:0) => H+ + CMP + Phosphatidylethanolamine(18:1(9Z)/14:0)  (cytosol)
   Genes: PHATRDRAFT_37086 or PHATRDRAFT_33864

168. 1-octadec-9-enoyl-sn-glycerol 3-phosphateO-acyltransferase (n-C16:0) (CoA substrate) (AGPATCOA1819Z160)
   Palmitoyl-CoA (n-C16:0CoA) + 1-octadec-9-enoyl-sn-glycerol 3-phosphate => CoA + 1-(9Z)-octadecenoyl,2-hexadecanoyl-sn-glycerol 3-phosphate  (cytosol)
   Genes: PHATRDRAFT_42446 [Phatr3_EG02461] or PHATRDRAFT_54974

169. Phosphatidate phosphatase(18:1(9Z)/16:0) (PAPA_OLE_PALM)
   H2O + 1-(9Z)-octadecenoyl,2-hexadecanoyl-sn-glycerol 3-phosphate => Phosphate + 1,2-Diacyl-sn-glycerol (1-(9Z)-octadecenoyl,2-hexadecanoyl, 18:1(9Z)/16:0)  (cytosol)
   Genes: PHATRDRAFT_43773 or PHATRDRAFT_39949 or PHATRDRAFT_40261

170. CDP-choline: diacylglycerol choline phosphotransferase (18:1(9Z)/16:0) (CHOPT_OLE_PALM_c)
   CDPcholine + 1,2-Diacyl-sn-glycerol (1-(9Z)-octadecenoyl,2-hexadecanoyl, 18:1(9Z)/16:0) => H+ + CMP + Phosphatidylcholine(18:1(9Z)/16:0)  (cytosol)
   Genes: PHATRDRAFT_37086 or PHATRDRAFT_33864

171. Diacylglycerol kinase(18:1(9Z)/16:0) (DAGK_OLE_PALM)
   ATP + 1,2-Diacyl-sn-glycerol (1-(9Z)-octadecenoyl,2-hexadecanoyl, 18:1(9Z)/16:0) => H+ + ADP + 1-(9Z)-octadecenoyl,2-hexadecanoyl-sn-glycerol 3-phosphate  (cytosol)
   Genes: PHATRDRAFT_14202

172. CDP-ethanolamine: diacylglycerol ethanolamine phosphotransferase (18:1(9Z)/16:0) (ETHAPT_OLE_PALM_c)
   CDPethanolamine + 1,2-Diacyl-sn-glycerol (1-(9Z)-octadecenoyl,2-hexadecanoyl, 18:1(9Z)/16:0) => H+ + CMP + Phosphatidylethanolamine(18:1(9Z)/16:0)  (cytosol)
   Genes: PHATRDRAFT_37086 or PHATRDRAFT_33864

173. 1-9-Octadecenoyl-sn-glycerol-3-phosphate O-acyltransferase (C16:1(9Z)) (CoA Substrate) (AGPATCOA_OLE_HDE_c)
   Hexadecenoyl-CoA (n-C16:1CoA) + 1-octadec-9-enoyl-sn-glycerol 3-phosphate => CoA + 1-(9Z)-octadecenoyl,2-(9Z)-hexadecenoyl-sn-glycerol 3-phosphate  (cytosol)
   Genes: PHATRDRAFT_42446 [Phatr3_EG02461] or PHATRDRAFT_54974

174. Phosphatidate phosphatase(18:1(9Z)/16:1(9Z)) (PAPA_OLE_HDE)
   H2O + 1-(9Z)-octadecenoyl,2-(9Z)-hexadecenoyl-sn-glycerol 3-phosphate => Phosphate + 1,2-Diacyl-sn-glycerol (1-(9Z)-octadecenoyl,2-(9Z)-hexadecenoyl, 18:1(9Z)/16:1(9Z))  (cytosol)
   Genes: PHATRDRAFT_43773 or PHATRDRAFT_39949 or PHATRDRAFT_40261

175. CDP-choline: diacylglycerol choline phosphotransferase (18:1(9Z)/16:1(9Z)) (CHOPT_OLE_HDE_c)
   CDPcholine + 1,2-Diacyl-sn-glycerol (1-(9Z)-octadecenoyl,2-(9Z)-hexadecenoyl, 18:1(9Z)/16:1(9Z)) => H+ + CMP + Phosphatidylcholine(18:1(9Z)/16:1(9Z))  (cytosol)
   Genes: PHATRDRAFT_37086 or PHATRDRAFT_33864

176. Diacylglycerol kinase(18:1(9Z)/16:1(9Z)) (DAGK_OLE_HDE)
   ATP + 1,2-Diacyl-sn-glycerol (1-(9Z)-octadecenoyl,2-(9Z)-hexadecenoyl, 18:1(9Z)/16:1(9Z)) => H+ + ADP + 1-(9Z)-octadecenoyl,2-(9Z)-hexadecenoyl-sn-glycerol 3-phosphate  (cytosol)
   Genes: PHATRDRAFT_14202

177. CDP-ethanolamine: diacylglycerol ethanolamine phosphotransferase (18:1(9Z)/16:1(9Z)) (ETHAPT_OLE_HDE_c)
   CDPethanolamine + 1,2-Diacyl-sn-glycerol (1-(9Z)-octadecenoyl,2-(9Z)-hexadecenoyl, 18:1(9Z)/16:1(9Z)) => H+ + CMP + Phosphatidylethanolamine(18:1(9Z)/16:1(9Z))  (cytosol)
   Genes: PHATRDRAFT_37086 or PHATRDRAFT_33864

178. 1-9-Octadecenoyl-sn-glycerol-3-phosphate O-acyltransferase (C18:0) (CoA Substrate) (AGPATCOA_OLE_STC_c)
   Octadecanoyl-coa + 1-octadec-9-enoyl-sn-glycerol 3-phosphate => CoA + 1-9-octadecenoyl-2-octadecanoyl-sn-glycerol-3-phosphate  (cytosol)
   Genes: PHATRDRAFT_42446 [Phatr3_EG02461] or PHATRDRAFT_54974

179. Phosphatidate phosphatase (18:1(9Z)/18:0) (PAPA_OLE_STC_c)
   H2O + 1-9-octadecenoyl-2-octadecanoyl-sn-glycerol-3-phosphate => Phosphate + 1,2-Diacyl-sn-glycerol(18:1(9Z)/18:0)  (cytosol)
   Genes: PHATRDRAFT_43773 or PHATRDRAFT_39949 or PHATRDRAFT_40261

180. CDP-choline: diacylglycerol choline phosphotransferase (18:1(9Z)/18:0) (CHOPT_OLE_STC_c)
   CDPcholine + 1,2-Diacyl-sn-glycerol(18:1(9Z)/18:0) => H+ + CMP + Phosphatidylcholine(18:1(9Z)/18:0)  (cytosol)
   Genes: PHATRDRAFT_37086 or PHATRDRAFT_33864

181. Diacylglycerol kinase(18:1(9Z)/18:0) (DAGK_OLE_STC_c)
   ATP + 1,2-Diacyl-sn-glycerol(18:1(9Z)/18:0) => H+ + ADP + 1-9-octadecenoyl-2-octadecanoyl-sn-glycerol-3-phosphate  (cytosol)
   Genes: PHATRDRAFT_14202

182. CDP-ethanolamine: diacylglycerol ethanolamine phosphotransferase (18:1(9Z)/18:0) (ETHAPT_OLE_STC_c)
   CDPethanolamine + 1,2-Diacyl-sn-glycerol(18:1(9Z)/18:0) => H+ + CMP + Phosphatidylethanolamine(18:1(9Z)/18:0)  (cytosol)
   Genes: PHATRDRAFT_37086 or PHATRDRAFT_33864

183. 1-9-Octadecenoyl-sn-glycerol-3-phosphate O-acyltransferase (C18:1(9Z)) (CoA Substrate) (AGPATCOA_OLE_OLE_c)
   Octadecenoyl-CoA (n-C18:1CoA) + 1-octadec-9-enoyl-sn-glycerol 3-phosphate => CoA + 1,2-dioctadec-9-enoyl-sn-glycerol 3-phosphate  (cytosol)
   Genes: PHATRDRAFT_42446 [Phatr3_EG02461] or PHATRDRAFT_54974

184. Phosphatidate phosphatase (n-C18 1) (PAPA181_9)
   H2O + 1,2-dioctadec-9-enoyl-sn-glycerol 3-phosphate => Phosphate + 1,2-Diacyl-sn-glycerol (dioctadec-9-enoyl, n-C18 1)  (cytosol)
   Genes: PHATRDRAFT_43773 or PHATRDRAFT_39949 or PHATRDRAFT_40261

185. CDP-choline: diacylglycerol choline phosphotransferase (18:1(9Z)/18:1(9Z)) (CHOPT_OLE_OLE_c)
   CDPcholine + 1,2-Diacyl-sn-glycerol (dioctadec-9-enoyl, n-C18 1) => H+ + CMP + Phosphatidylcholine(18:1(9Z)/18:1(9Z))  (cytosol)
   Genes: PHATRDRAFT_37086 or PHATRDRAFT_33864

186. Diacylglycerol kinase(18:1(9Z)/18:1(9Z)) (DAGK_OLE_OLE_c)
   ATP + 1,2-Diacyl-sn-glycerol (dioctadec-9-enoyl, n-C18 1) => H+ + ADP + 1,2-dioctadec-9-enoyl-sn-glycerol 3-phosphate  (cytosol)
   Genes: PHATRDRAFT_14202

187. CDP-ethanolamine: diacylglycerol ethanolamine phosphotransferase (18:1(9Z)/18:1(9Z)) (ETHAPT_OLE_OLE_c)
   CDPethanolamine + 1,2-Diacyl-sn-glycerol (dioctadec-9-enoyl, n-C18 1) => H+ + CMP + Phosphatidylethanolamine(18:1(9Z)/18:1(9Z))  (cytosol)
   Genes: PHATRDRAFT_37086 or PHATRDRAFT_33864

188. 1-9-Octadecenoyl-sn-glycerol-3-phosphate O-acyltransferase (C20:5(5Z,8Z,11Z,14Z,17Z)) (CoA Substrate) (AGPATCOA_OLE_EPA_c)
   Timnodonyl coenzyme A + 1-octadec-9-enoyl-sn-glycerol 3-phosphate => CoA + 1-9-octadecenoyl-2-5,8,11,14,17-eicosapentaenoyl-sn-glycerol-3-phosphate  (cytosol)
   Genes: PHATRDRAFT_42446 [Phatr3_EG02461] or PHATRDRAFT_54974

189. Phosphatidate phosphatase (18:1(9Z)/20:5(5Z,8Z,11Z,14Z,17Z)) (PAPA_OLE_EPA_c)
   H2O + 1-9-octadecenoyl-2-5,8,11,14,17-eicosapentaenoyl-sn-glycerol-3-phosphate => Phosphate + 1,2-Diacyl-sn-glycerol(18:1(9Z)/20:5(5Z,8Z,11Z,14Z,17Z))  (cytosol)
   Genes: PHATRDRAFT_43773 or PHATRDRAFT_39949 or PHATRDRAFT_40261

190. CDP-choline: diacylglycerol choline phosphotransferase (18:1(9Z)/20:5(5Z,8Z,11Z,14Z,17Z)) (CHOPT_OLE_EPA_c)
   CDPcholine + 1,2-Diacyl-sn-glycerol(18:1(9Z)/20:5(5Z,8Z,11Z,14Z,17Z)) => H+ + CMP + Phosphatidylcholine(18:1(9Z)/20:5(5Z,8Z,11Z,14Z,17Z))  (cytosol)
   Genes: PHATRDRAFT_37086 or PHATRDRAFT_33864

191. Diacylglycerol kinase(18:1(9Z)/20:5(5Z,8Z,11Z,14Z,17Z)) (DAGK_OLE_EPA_c)
   ATP + 1,2-Diacyl-sn-glycerol(18:1(9Z)/20:5(5Z,8Z,11Z,14Z,17Z)) => H+ + ADP + 1-9-octadecenoyl-2-5,8,11,14,17-eicosapentaenoyl-sn-glycerol-3-phosphate  (cytosol)
   Genes: PHATRDRAFT_14202

192. CDP-ethanolamine: diacylglycerol ethanolamine phosphotransferase (18:1(9Z)/20:5(5Z,8Z,11Z,14Z,17Z)) (ETHAPT_OLE_EPA_c)
   CDPethanolamine + 1,2-Diacyl-sn-glycerol(18:1(9Z)/20:5(5Z,8Z,11Z,14Z,17Z)) => H+ + CMP + Phosphatidylethanolamine(18:1(9Z)/20:5(5Z,8Z,11Z,14Z,17Z))  (cytosol)
   Genes: PHATRDRAFT_37086 or PHATRDRAFT_33864

193. 1-9-Octadecenoyl-sn-glycerol-3-phosphate O-acyltransferase (C22:6(4Z,7Z,10Z,13Z,16Z,19Z)) (CoA Substrate) (AGPATCOA_OLE_DHA_c)
   Cervonyl coenzyme A + 1-octadec-9-enoyl-sn-glycerol 3-phosphate => CoA + 1-9-octadecenoyl-2-4,7,10,13,16,19-docosahexaenoyl-sn-glycerol-3-phosphate  (cytosol)
   Genes: PHATRDRAFT_42446 [Phatr3_EG02461] or PHATRDRAFT_54974

194. Phosphatidate phosphatase (18:1(9Z)/22:6(4Z,7Z,10Z,13Z,16Z,19Z)) (PAPA_OLE_DHA_c)
   H2O + 1-9-octadecenoyl-2-4,7,10,13,16,19-docosahexaenoyl-sn-glycerol-3-phosphate => Phosphate + 1,2-Diacyl-sn-glycerol(18:1(9Z)/22:6(4Z,7Z,10Z,13Z,16Z,19Z))  (cytosol)
   Genes: PHATRDRAFT_43773 or PHATRDRAFT_39949 or PHATRDRAFT_40261

195. CDP-choline: diacylglycerol choline phosphotransferase (18:1(9Z)/22:6(4Z,7Z,10Z,13Z,16Z,19Z)) (CHOPT_OLE_DHA_c)
   CDPcholine + 1,2-Diacyl-sn-glycerol(18:1(9Z)/22:6(4Z,7Z,10Z,13Z,16Z,19Z)) => H+ + CMP + Phosphatidylcholine(18:1(9Z)/22:6(4Z,7Z,10Z,13Z,16Z,19Z))  (cytosol)
   Genes: PHATRDRAFT_37086 or PHATRDRAFT_33864

196. Diacylglycerol kinase(18:1(9Z)/22:6(4Z,7Z,10Z,13Z,16Z,19Z)) (DAGK_OLE_DHA_c)
   ATP + 1,2-Diacyl-sn-glycerol(18:1(9Z)/22:6(4Z,7Z,10Z,13Z,16Z,19Z)) => H+ + ADP + 1-9-octadecenoyl-2-4,7,10,13,16,19-docosahexaenoyl-sn-glycerol-3-phosphate  (cytosol)
   Genes: PHATRDRAFT_14202

197. CDP-ethanolamine: diacylglycerol ethanolamine phosphotransferase (18:1(9Z)/22:6(4Z,7Z,10Z,13Z,16Z,19Z)) (ETHAPT_OLE_DHA_c)
   CDPethanolamine + 1,2-Diacyl-sn-glycerol(18:1(9Z)/22:6(4Z,7Z,10Z,13Z,16Z,19Z)) => H+ + CMP + Phosphatidylethanolamine(18:1(9Z)/22:6(4Z,7Z,10Z,13Z,16Z,19Z))  (cytosol)
   Genes: PHATRDRAFT_37086 or PHATRDRAFT_33864

198. Glycerol-3-phosphate: acyl-coa acyltransferase C20:5(5Z,8Z,11Z,14Z,17Z) (G3PAT2055Z8Z11Z14Z17Z_c)
   Glycerol 3-phosphate + Timnodonyl coenzyme A => CoA + 1-(5Z,8Z,11Z,14Z,17Z)-Eicosapentaenoyl-sn-glycerol-3-phosphate  (cytosol)
   Genes: GPT1 [PHATRDRAFT_54709]

199. 1-5,8,11,14,17-Icosapentaenoyl-sn-glycerol-3-phosphate O-acyltransferase (C14:0) (CoA Substrate) (AGPATCOA_EPA_MYRS_c)
   Tetradecanoyl-CoA (n-C14:0CoA) + 1-(5Z,8Z,11Z,14Z,17Z)-Eicosapentaenoyl-sn-glycerol-3-phosphate => CoA + 1-5,8,11,14,17-eicosapentaenoyl-2-tetradecanoyl-sn-glycerol-3-phosphate  (cytosol)
   Genes: PHATRDRAFT_42446 [Phatr3_EG02461] or PHATRDRAFT_54974

200. Phosphatidate phosphatase (20:5(5Z,8Z,11Z,14Z,17Z)/14:0) (PAPA_EPA_MYRS_c)
   H2O + 1-5,8,11,14,17-eicosapentaenoyl-2-tetradecanoyl-sn-glycerol-3-phosphate => Phosphate + 1,2-Diacyl-sn-glycerol(20:5(5Z,8Z,11Z,14Z,17Z)/14:0)  (cytosol)
   Genes: PHATRDRAFT_43773 or PHATRDRAFT_39949 or PHATRDRAFT_40261

201. CDP-choline: diacylglycerol choline phosphotransferase (20:5(5Z,8Z,11Z,14Z,17Z)/14:0) (CHOPT_EPA_MYRS_c)
   CDPcholine + 1,2-Diacyl-sn-glycerol(20:5(5Z,8Z,11Z,14Z,17Z)/14:0) => H+ + CMP + Phosphatidylcholine(20:5(5Z,8Z,11Z,14Z,17Z)/14:0)  (cytosol)
   Genes: PHATRDRAFT_37086 or PHATRDRAFT_33864

202. Diacylglycerol kinase(20:5(5Z,8Z,11Z,14Z,17Z)/14:0) (DAGK_EPA_MYRS_c)
   ATP + 1,2-Diacyl-sn-glycerol(20:5(5Z,8Z,11Z,14Z,17Z)/14:0) => H+ + ADP + 1-5,8,11,14,17-eicosapentaenoyl-2-tetradecanoyl-sn-glycerol-3-phosphate  (cytosol)
   Genes: PHATRDRAFT_14202

203. CDP-ethanolamine: diacylglycerol ethanolamine phosphotransferase (20:5(5Z,8Z,11Z,14Z,17Z)/14:0) (ETHAPT_EPA_MYRS_c)
   CDPethanolamine + 1,2-Diacyl-sn-glycerol(20:5(5Z,8Z,11Z,14Z,17Z)/14:0) => H+ + CMP + Phosphatidylethanolamine(20:5(5Z,8Z,11Z,14Z,17Z)/14:0)  (cytosol)
   Genes: PHATRDRAFT_37086 or PHATRDRAFT_33864

204. 1-5,8,11,14,17-Icosapentaenoyl-sn-glycerol-3-phosphate O-acyltransferase (C16:0) (CoA Substrate) (AGPATCOA_EPA_PALM_c)
   Palmitoyl-CoA (n-C16:0CoA) + 1-(5Z,8Z,11Z,14Z,17Z)-Eicosapentaenoyl-sn-glycerol-3-phosphate => CoA + 1-5,8,11,14,17-eicosapentaenoyl-2-hexadecanoyl-sn-glycerol-3-phosphate  (cytosol)
   Genes: PHATRDRAFT_42446 [Phatr3_EG02461] or PHATRDRAFT_54974

205. Phosphatidate phosphatase (20:5(5Z,8Z,11Z,14Z,17Z)/16:0) (PAPA_EPA_PALM_c)
   H2O + 1-5,8,11,14,17-eicosapentaenoyl-2-hexadecanoyl-sn-glycerol-3-phosphate => Phosphate + 1,2-Diacyl-sn-glycerol(20:5(5Z,8Z,11Z,14Z,17Z)/16:0)  (cytosol)
   Genes: PHATRDRAFT_43773 or PHATRDRAFT_39949 or PHATRDRAFT_40261

206. CDP-choline: diacylglycerol choline phosphotransferase (20:5(5Z,8Z,11Z,14Z,17Z)/16:0) (CHOPT_EPA_PALM_c)
   CDPcholine + 1,2-Diacyl-sn-glycerol(20:5(5Z,8Z,11Z,14Z,17Z)/16:0) => H+ + CMP + Phosphatidylcholine(20:5(5Z,8Z,11Z,14Z,17Z)/16:0)  (cytosol)
   Genes: PHATRDRAFT_37086 or PHATRDRAFT_33864

207. Diacylglycerol kinase(20:5(5Z,8Z,11Z,14Z,17Z)/16:0) (DAGK_EPA_PALM_c)
   ATP + 1,2-Diacyl-sn-glycerol(20:5(5Z,8Z,11Z,14Z,17Z)/16:0) => H+ + ADP + 1-5,8,11,14,17-eicosapentaenoyl-2-hexadecanoyl-sn-glycerol-3-phosphate  (cytosol)
   Genes: PHATRDRAFT_14202

208. CDP-diacylglycerol synthase(20:5(5Z,8Z,11Z,14Z,17Z)/16:0) (CDPDAGS_EPA_PALM_c)
   H+ + CTP + 1-5,8,11,14,17-eicosapentaenoyl-2-hexadecanoyl-sn-glycerol-3-phosphate => Diphosphate + CDP-1,2-diacyl-sn-glycerol(20:5(5Z,8Z,11Z,14Z,17Z)/16:0)  (cytosol)
   Genes: PHATRDRAFT_draft559 or PHATRDRAFT_47250

209. CDP-diacylglycerol: myo-inositol 3-phosphatidyl transferase (20:5(5Z,8Z,11Z,14Z,17Z)/16:0) (CDIPT_EPA_PALM_c)
   Myo-Inositol + CDP-1,2-diacyl-sn-glycerol(20:5(5Z,8Z,11Z,14Z,17Z)/16:0) => H+ + CMP + Phosphatidylinositol(20:5(5Z,8Z,11Z,14Z,17Z)/16:0)  (cytosol)
   Genes: PHATRDRAFT_43010

210. CDP-ethanolamine: diacylglycerol ethanolamine phosphotransferase (20:5(5Z,8Z,11Z,14Z,17Z)/16:0) (ETHAPT_EPA_PALM_c)
   CDPethanolamine + 1,2-Diacyl-sn-glycerol(20:5(5Z,8Z,11Z,14Z,17Z)/16:0) => H+ + CMP + Phosphatidylethanolamine(20:5(5Z,8Z,11Z,14Z,17Z)/16:0)  (cytosol)
   Genes: PHATRDRAFT_37086 or PHATRDRAFT_33864

211. 1-5,8,11,14,17-Icosapentaenoyl-sn-glycerol-3-phosphate O-acyltransferase (C16:1(9Z)) (CoA Substrate) (AGPATCOA_EPA_HDE_c)
   Hexadecenoyl-CoA (n-C16:1CoA) + 1-(5Z,8Z,11Z,14Z,17Z)-Eicosapentaenoyl-sn-glycerol-3-phosphate => CoA + 1-5,8,11,14,17-eicosapentaenoyl-2-9-hexadecenoyl-sn-glycerol-3-phosphate  (cytosol)
   Genes: PHATRDRAFT_42446 [Phatr3_EG02461] or PHATRDRAFT_54974

212. Phosphatidate phosphatase (20:5(5Z,8Z,11Z,14Z,17Z)/16:1(9Z)) (PAPA_EPA_HDE_c)
   H2O + 1-5,8,11,14,17-eicosapentaenoyl-2-9-hexadecenoyl-sn-glycerol-3-phosphate => Phosphate + 1,2-Diacyl-sn-glycerol(20:5(5Z,8Z,11Z,14Z,17Z)/16:1(9Z))  (cytosol)
   Genes: PHATRDRAFT_43773 or PHATRDRAFT_39949 or PHATRDRAFT_40261

213. CDP-choline: diacylglycerol choline phosphotransferase (20:5(5Z,8Z,11Z,14Z,17Z)/16:1(9Z)) (CHOPT_EPA_HDE_c)
   CDPcholine + 1,2-Diacyl-sn-glycerol(20:5(5Z,8Z,11Z,14Z,17Z)/16:1(9Z)) => H+ + CMP + Phosphatidylcholine(20:5(5Z,8Z,11Z,14Z,17Z)/16:1(9Z))  (cytosol)
   Genes: PHATRDRAFT_37086 or PHATRDRAFT_33864

214. Diacylglycerol kinase(20:5(5Z,8Z,11Z,14Z,17Z)/16:1(9Z)) (DAGK_EPA_HDE_c)
   ATP + 1,2-Diacyl-sn-glycerol(20:5(5Z,8Z,11Z,14Z,17Z)/16:1(9Z)) => H+ + ADP + 1-5,8,11,14,17-eicosapentaenoyl-2-9-hexadecenoyl-sn-glycerol-3-phosphate  (cytosol)
   Genes: PHATRDRAFT_14202

215. CDP-diacylglycerol synthase(20:5(5Z,8Z,11Z,14Z,17Z)/16:1(9Z)) (CDPDAGS_EPA_HDE_c)
   H+ + CTP + 1-5,8,11,14,17-eicosapentaenoyl-2-9-hexadecenoyl-sn-glycerol-3-phosphate => Diphosphate + CDP-1,2-diacyl-sn-glycerol(20:5(5Z,8Z,11Z,14Z,17Z)/16:1(9Z))  (cytosol)
   Genes: PHATRDRAFT_draft559 or PHATRDRAFT_47250

216. CDP-diacylglycerol: myo-inositol 3-phosphatidyl transferase (20:5(5Z,8Z,11Z,14Z,17Z)/16:1(9Z)) (CDIPT_EPA_HDE_c)
   Myo-Inositol + CDP-1,2-diacyl-sn-glycerol(20:5(5Z,8Z,11Z,14Z,17Z)/16:1(9Z)) => H+ + CMP + Phosphatidylinositol(20:5(5Z,8Z,11Z,14Z,17Z)/16:1(9Z))  (cytosol)
   Genes: PHATRDRAFT_43010

217. CDP-ethanolamine: diacylglycerol ethanolamine phosphotransferase (20:5(5Z,8Z,11Z,14Z,17Z)/16:1(9Z)) (ETHAPT_EPA_HDE_c)
   CDPethanolamine + 1,2-Diacyl-sn-glycerol(20:5(5Z,8Z,11Z,14Z,17Z)/16:1(9Z)) => H+ + CMP + Phosphatidylethanolamine(20:5(5Z,8Z,11Z,14Z,17Z)/16:1(9Z))  (cytosol)
   Genes: PHATRDRAFT_37086 or PHATRDRAFT_33864

218. 1-5,8,11,14,17-Icosapentaenoyl-sn-glycerol-3-phosphate O-acyltransferase (C18:0) (CoA Substrate) (AGPATCOA_EPA_STC_c)
   Octadecanoyl-coa + 1-(5Z,8Z,11Z,14Z,17Z)-Eicosapentaenoyl-sn-glycerol-3-phosphate => CoA + 1-5,8,11,14,17-eicosapentaenoyl-2-octadecanoyl-sn-glycerol-3-phosphate  (cytosol)
   Genes: PHATRDRAFT_42446 [Phatr3_EG02461] or PHATRDRAFT_54974

219. Phosphatidate phosphatase (20:5(5Z,8Z,11Z,14Z,17Z)/18:0) (PAPA_EPA_STC_c)
   H2O + 1-5,8,11,14,17-eicosapentaenoyl-2-octadecanoyl-sn-glycerol-3-phosphate => Phosphate + 1,2-Diacyl-sn-glycerol(20:5(5Z,8Z,11Z,14Z,17Z)/18:0)  (cytosol)
   Genes: PHATRDRAFT_43773 or PHATRDRAFT_39949 or PHATRDRAFT_40261

220. CDP-choline: diacylglycerol choline phosphotransferase (20:5(5Z,8Z,11Z,14Z,17Z)/18:0) (CHOPT_EPA_STC_c)
   CDPcholine + 1,2-Diacyl-sn-glycerol(20:5(5Z,8Z,11Z,14Z,17Z)/18:0) => H+ + CMP + Phosphatidylcholine(20:5(5Z,8Z,11Z,14Z,17Z)/18:0)  (cytosol)
   Genes: PHATRDRAFT_37086 or PHATRDRAFT_33864

221. Diacylglycerol kinase(20:5(5Z,8Z,11Z,14Z,17Z)/18:0) (DAGK_EPA_STC_c)
   ATP + 1,2-Diacyl-sn-glycerol(20:5(5Z,8Z,11Z,14Z,17Z)/18:0) => H+ + ADP + 1-5,8,11,14,17-eicosapentaenoyl-2-octadecanoyl-sn-glycerol-3-phosphate  (cytosol)
   Genes: PHATRDRAFT_14202

222. CDP-ethanolamine: diacylglycerol ethanolamine phosphotransferase (20:5(5Z,8Z,11Z,14Z,17Z)/18:0) (ETHAPT_EPA_STC_c)
   CDPethanolamine + 1,2-Diacyl-sn-glycerol(20:5(5Z,8Z,11Z,14Z,17Z)/18:0) => H+ + CMP + Phosphatidylethanolamine(20:5(5Z,8Z,11Z,14Z,17Z)/18:0)  (cytosol)
   Genes: PHATRDRAFT_37086 or PHATRDRAFT_33864

223. 1-5,8,11,14,17-Icosapentaenoyl-sn-glycerol-3-phosphate O-acyltransferase (C18:1(9Z)) (CoA Substrate) (AGPATCOA_EPA_OLE_c)
   Octadecenoyl-CoA (n-C18:1CoA) + 1-(5Z,8Z,11Z,14Z,17Z)-Eicosapentaenoyl-sn-glycerol-3-phosphate => CoA + 1-5,8,11,14,17-eicosapentaenoyl-2-9-octadecenoyl-sn-glycerol-3-phosphate  (cytosol)
   Genes: PHATRDRAFT_42446 [Phatr3_EG02461] or PHATRDRAFT_54974

224. Phosphatidate phosphatase (20:5(5Z,8Z,11Z,14Z,17Z)/18:1(9Z)) (PAPA_EPA_OLE_c)
   H2O + 1-5,8,11,14,17-eicosapentaenoyl-2-9-octadecenoyl-sn-glycerol-3-phosphate => Phosphate + 1,2-Diacyl-sn-glycerol(20:5(5Z,8Z,11Z,14Z,17Z)/18:1(9Z))  (cytosol)
   Genes: PHATRDRAFT_43773 or PHATRDRAFT_39949 or PHATRDRAFT_40261

225. CDP-choline: diacylglycerol choline phosphotransferase (20:5(5Z,8Z,11Z,14Z,17Z)/18:1(9Z)) (CHOPT_EPA_OLE_c)
   CDPcholine + 1,2-Diacyl-sn-glycerol(20:5(5Z,8Z,11Z,14Z,17Z)/18:1(9Z)) => H+ + CMP + Phosphatidylcholine(20:5(5Z,8Z,11Z,14Z,17Z)/18:1(9Z))  (cytosol)
   Genes: PHATRDRAFT_37086 or PHATRDRAFT_33864

226. Diacylglycerol kinase(20:5(5Z,8Z,11Z,14Z,17Z)/18:1(9Z)) (DAGK_EPA_OLE_c)
   ATP + 1,2-Diacyl-sn-glycerol(20:5(5Z,8Z,11Z,14Z,17Z)/18:1(9Z)) => H+ + ADP + 1-5,8,11,14,17-eicosapentaenoyl-2-9-octadecenoyl-sn-glycerol-3-phosphate  (cytosol)
   Genes: PHATRDRAFT_14202

227. CDP-ethanolamine: diacylglycerol ethanolamine phosphotransferase (20:5(5Z,8Z,11Z,14Z,17Z)/18:1(9Z)) (ETHAPT_EPA_OLE_c)
   CDPethanolamine + 1,2-Diacyl-sn-glycerol(20:5(5Z,8Z,11Z,14Z,17Z)/18:1(9Z)) => H+ + CMP + Phosphatidylethanolamine(20:5(5Z,8Z,11Z,14Z,17Z)/18:1(9Z))  (cytosol)
   Genes: PHATRDRAFT_37086 or PHATRDRAFT_33864

228. 1-5,8,11,14,17-Icosapentaenoyl-sn-glycerol-3-phosphate O-acyltransferase (C20:5(5Z,8Z,11Z,14Z,17Z)) (CoA Substrate) (AGPATCOA_EPA_EPA_c)
   Timnodonyl coenzyme A + 1-(5Z,8Z,11Z,14Z,17Z)-Eicosapentaenoyl-sn-glycerol-3-phosphate => CoA + 1-5,8,11,14,17-eicosapentaenoyl-2-5,8,11,14,17-eicosapentaenoyl-sn-glycerol-3-phosphate  (cytosol)
   Genes: PHATRDRAFT_42446 [Phatr3_EG02461] or PHATRDRAFT_54974

229. Phosphatidate phosphatase (20:5(5Z,8Z,11Z,14Z,17Z)/20:5(5Z,8Z,11Z,14Z,17Z)) (PAPA_EPA_EPA_c)
   H2O + 1-5,8,11,14,17-eicosapentaenoyl-2-5,8,11,14,17-eicosapentaenoyl-sn-glycerol-3-phosphate => Phosphate + 1,2-Diacyl-sn-glycerol(20:5(5Z,8Z,11Z,14Z,17Z)/20:5(5Z,8Z,11Z,14Z,17Z))  (cytosol)
   Genes: PHATRDRAFT_43773 or PHATRDRAFT_39949 or PHATRDRAFT_40261

230. CDP-choline: diacylglycerol choline phosphotransferase (20:5(5Z,8Z,11Z,14Z,17Z)/20:5(5Z,8Z,11Z,14Z,17Z)) (CHOPT_EPA_EPA_c)
   CDPcholine + 1,2-Diacyl-sn-glycerol(20:5(5Z,8Z,11Z,14Z,17Z)/20:5(5Z,8Z,11Z,14Z,17Z)) => H+ + CMP + Phosphatidylcholine(20:5(5Z,8Z,11Z,14Z,17Z)/20:5(5Z,8Z,11Z,14Z,17Z))  (cytosol)
   Genes: PHATRDRAFT_37086 or PHATRDRAFT_33864

231. Diacylglycerol kinase(20:5(5Z,8Z,11Z,14Z,17Z)/20:5(5Z,8Z,11Z,14Z,17Z)) (DAGK_EPA_EPA_c)
   ATP + 1,2-Diacyl-sn-glycerol(20:5(5Z,8Z,11Z,14Z,17Z)/20:5(5Z,8Z,11Z,14Z,17Z)) => H+ + ADP + 1-5,8,11,14,17-eicosapentaenoyl-2-5,8,11,14,17-eicosapentaenoyl-sn-glycerol-3-phosphate  (cytosol)
   Genes: PHATRDRAFT_14202

232. CDP-diacylglycerol synthase(20:5(5Z,8Z,11Z,14Z,17Z)/20:5(5Z,8Z,11Z,14Z,17Z)) (CDPDAGS_EPA_EPA_c)
   H+ + CTP + 1-5,8,11,14,17-eicosapentaenoyl-2-5,8,11,14,17-eicosapentaenoyl-sn-glycerol-3-phosphate => Diphosphate + CDP-1,2-diacyl-sn-glycerol(20:5(5Z,8Z,11Z,14Z,17Z)/20:5(5Z,8Z,11Z,14Z,17Z))  (cytosol)
   Genes: PHATRDRAFT_draft559 or PHATRDRAFT_47250

233. CDP-diacylglycerol: myo-inositol 3-phosphatidyl transferase (20:5(5Z,8Z,11Z,14Z,17Z)/20:5(5Z,8Z,11Z,14Z,17Z)) (CDIPT_EPA_EPA_c)
   Myo-Inositol + CDP-1,2-diacyl-sn-glycerol(20:5(5Z,8Z,11Z,14Z,17Z)/20:5(5Z,8Z,11Z,14Z,17Z)) => H+ + CMP + Phosphatidylinositol(20:5(5Z,8Z,11Z,14Z,17Z)/20:5(5Z,8Z,11Z,14Z,17Z))  (cytosol)
   Genes: PHATRDRAFT_43010

234. CDP-ethanolamine: diacylglycerol ethanolamine phosphotransferase (20:5(5Z,8Z,11Z,14Z,17Z)/20:5(5Z,8Z,11Z,14Z,17Z)) (ETHAPT_EPA_EPA_c)
   CDPethanolamine + 1,2-Diacyl-sn-glycerol(20:5(5Z,8Z,11Z,14Z,17Z)/20:5(5Z,8Z,11Z,14Z,17Z)) => H+ + CMP + Phosphatidylethanolamine(20:5(5Z,8Z,11Z,14Z,17Z)/20:5(5Z,8Z,11Z,14Z,17Z))  (cytosol)
   Genes: PHATRDRAFT_37086 or PHATRDRAFT_33864

235. 1-5,8,11,14,17-Icosapentaenoyl-sn-glycerol-3-phosphate O-acyltransferase (C22:6(4Z,7Z,10Z,13Z,16Z,19Z)) (CoA Substrate) (AGPATCOA_EPA_DHA_c)
   Cervonyl coenzyme A + 1-(5Z,8Z,11Z,14Z,17Z)-Eicosapentaenoyl-sn-glycerol-3-phosphate => CoA + 1-5,8,11,14,17-eicosapentaenoyl-2-4,7,10,13,16,19-docosahexaenoyl-sn-glycerol-3-phosphate  (cytosol)
   Genes: PHATRDRAFT_42446 [Phatr3_EG02461] or PHATRDRAFT_54974

236. Phosphatidate phosphatase (20:5(5Z,8Z,11Z,14Z,17Z)/22:6(4Z,7Z,10Z,13Z,16Z,19Z)) (PAPA_EPA_DHA_c)
   H2O + 1-5,8,11,14,17-eicosapentaenoyl-2-4,7,10,13,16,19-docosahexaenoyl-sn-glycerol-3-phosphate => Phosphate + 1,2-Diacyl-sn-glycerol(20:5(5Z,8Z,11Z,14Z,17Z)/22:6(4Z,7Z,10Z,13Z,16Z,19Z))  (cytosol)
   Genes: PHATRDRAFT_43773 or PHATRDRAFT_39949 or PHATRDRAFT_40261

237. CDP-choline: diacylglycerol choline phosphotransferase (20:5(5Z,8Z,11Z,14Z,17Z)/22:6(4Z,7Z,10Z,13Z,16Z,19Z)) (CHOPT_EPA_DHA_c)
   CDPcholine + 1,2-Diacyl-sn-glycerol(20:5(5Z,8Z,11Z,14Z,17Z)/22:6(4Z,7Z,10Z,13Z,16Z,19Z)) => H+ + CMP + Phosphatidylcholine(20:5(5Z,8Z,11Z,14Z,17Z)/22:6(4Z,7Z,10Z,13Z,16Z,19Z))  (cytosol)
   Genes: PHATRDRAFT_37086 or PHATRDRAFT_33864

238. Diacylglycerol kinase(20:5(5Z,8Z,11Z,14Z,17Z)/22:6(4Z,7Z,10Z,13Z,16Z,19Z)) (DAGK_EPA_DHA_c)
   ATP + 1,2-Diacyl-sn-glycerol(20:5(5Z,8Z,11Z,14Z,17Z)/22:6(4Z,7Z,10Z,13Z,16Z,19Z)) => H+ + ADP + 1-5,8,11,14,17-eicosapentaenoyl-2-4,7,10,13,16,19-docosahexaenoyl-sn-glycerol-3-phosphate  (cytosol)
   Genes: PHATRDRAFT_14202

239. CDP-ethanolamine: diacylglycerol ethanolamine phosphotransferase (20:5(5Z,8Z,11Z,14Z,17Z)/22:6(4Z,7Z,10Z,13Z,16Z,19Z)) (ETHAPT_EPA_DHA_c)
   CDPethanolamine + 1,2-Diacyl-sn-glycerol(20:5(5Z,8Z,11Z,14Z,17Z)/22:6(4Z,7Z,10Z,13Z,16Z,19Z)) => H+ + CMP + Phosphatidylethanolamine(20:5(5Z,8Z,11Z,14Z,17Z)/22:6(4Z,7Z,10Z,13Z,16Z,19Z))  (cytosol)
   Genes: PHATRDRAFT_37086 or PHATRDRAFT_33864

240. Glycerol-3-phosphate: acyl-coa acyltransferase C22:6(4Z,7Z,10Z,13Z,16Z,19Z) (G3PAT2264Z7Z10Z13Z16Z19Z_c)
   Glycerol 3-phosphate + Cervonyl coenzyme A => CoA + 1-4,7,10,13,16,19-Docosahexaenoyl-sn-glycerol-3-phosphate  (cytosol)
   Genes: GPT1 [PHATRDRAFT_54709]

241. 1-4,7,10,13,16,19-Docosahexaenoyl-sn-glycerol-3-phosphate O-acyltransferase (C14:0) (CoA Substrate) (AGPATCOA_DHA_MYRS_c)
   Tetradecanoyl-CoA (n-C14:0CoA) + 1-4,7,10,13,16,19-Docosahexaenoyl-sn-glycerol-3-phosphate => CoA + 1-4,7,10,13,16,19-docosahexaenoyl-2-tetradecanoyl-sn-glycerol-3-phosphate  (cytosol)
   Genes: PHATRDRAFT_42446 [Phatr3_EG02461] or PHATRDRAFT_54974

242. Phosphatidate phosphatase (22:6(4Z,7Z,10Z,13Z,16Z,19Z)/14:0) (PAPA_DHA_MYRS_c)
   H2O + 1-4,7,10,13,16,19-docosahexaenoyl-2-tetradecanoyl-sn-glycerol-3-phosphate => Phosphate + 1,2-Diacyl-sn-glycerol(22:6(4Z,7Z,10Z,13Z,16Z,19Z)/14:0)  (cytosol)
   Genes: PHATRDRAFT_43773 or PHATRDRAFT_39949 or PHATRDRAFT_40261

243. CDP-choline: diacylglycerol choline phosphotransferase (22:6(4Z,7Z,10Z,13Z,16Z,19Z)/14:0) (CHOPT_DHA_MYRS_c)
   CDPcholine + 1,2-Diacyl-sn-glycerol(22:6(4Z,7Z,10Z,13Z,16Z,19Z)/14:0) => H+ + CMP + Phosphatidylcholine(22:6(4Z,7Z,10Z,13Z,16Z,19Z)/14:0)  (cytosol)
   Genes: PHATRDRAFT_37086 or PHATRDRAFT_33864

244. Diacylglycerol kinase(22:6(4Z,7Z,10Z,13Z,16Z,19Z)/14:0) (DAGK_DHA_MYRS_c)
   ATP + 1,2-Diacyl-sn-glycerol(22:6(4Z,7Z,10Z,13Z,16Z,19Z)/14:0) => H+ + ADP + 1-4,7,10,13,16,19-docosahexaenoyl-2-tetradecanoyl-sn-glycerol-3-phosphate  (cytosol)
   Genes: PHATRDRAFT_14202

245. CDP-ethanolamine: diacylglycerol ethanolamine phosphotransferase (22:6(4Z,7Z,10Z,13Z,16Z,19Z)/14:0) (ETHAPT_DHA_MYRS_c)
   CDPethanolamine + 1,2-Diacyl-sn-glycerol(22:6(4Z,7Z,10Z,13Z,16Z,19Z)/14:0) => H+ + CMP + Phosphatidylethanolamine(22:6(4Z,7Z,10Z,13Z,16Z,19Z)/14:0)  (cytosol)
   Genes: PHATRDRAFT_37086 or PHATRDRAFT_33864

246. 1-4,7,10,13,16,19-Docosahexaenoyl-sn-glycerol-3-phosphate O-acyltransferase (C16:0) (CoA Substrate) (AGPATCOA_DHA_PALM_c)
   Palmitoyl-CoA (n-C16:0CoA) + 1-4,7,10,13,16,19-Docosahexaenoyl-sn-glycerol-3-phosphate => CoA + 1-4,7,10,13,16,19-docosahexaenoyl-2-hexadecanoyl-sn-glycerol-3-phosphate  (cytosol)
   Genes: PHATRDRAFT_42446 [Phatr3_EG02461] or PHATRDRAFT_54974

247. Phosphatidate phosphatase (22:6(4Z,7Z,10Z,13Z,16Z,19Z)/16:0) (PAPA_DHA_PALM_c)
   H2O + 1-4,7,10,13,16,19-docosahexaenoyl-2-hexadecanoyl-sn-glycerol-3-phosphate => Phosphate + 1,2-Diacyl-sn-glycerol(22:6(4Z,7Z,10Z,13Z,16Z,19Z)/16:0)  (cytosol)
   Genes: PHATRDRAFT_43773 or PHATRDRAFT_39949 or PHATRDRAFT_40261

248. CDP-choline: diacylglycerol choline phosphotransferase (22:6(4Z,7Z,10Z,13Z,16Z,19Z)/16:0) (CHOPT_DHA_PALM_c)
   CDPcholine + 1,2-Diacyl-sn-glycerol(22:6(4Z,7Z,10Z,13Z,16Z,19Z)/16:0) => H+ + CMP + Phosphatidylcholine(22:6(4Z,7Z,10Z,13Z,16Z,19Z)/16:0)  (cytosol)
   Genes: PHATRDRAFT_37086 or PHATRDRAFT_33864

249. Diacylglycerol kinase(22:6(4Z,7Z,10Z,13Z,16Z,19Z)/16:0) (DAGK_DHA_PALM_c)
   ATP + 1,2-Diacyl-sn-glycerol(22:6(4Z,7Z,10Z,13Z,16Z,19Z)/16:0) => H+ + ADP + 1-4,7,10,13,16,19-docosahexaenoyl-2-hexadecanoyl-sn-glycerol-3-phosphate  (cytosol)
   Genes: PHATRDRAFT_14202